One subsystem of Diaphorobacter-nitroreducens (paromita98/RECONSTRUCTION-OF-GENOME-SCALE-METABOLIC-MODEL), a genome-scale metabolic model of Diaphorobacter nitroreducens: 3 reactions and 2 genes.

1. Acetate:CoA ligase (AMP-forming), EC 6.2.1.1
   ATP + CoA + Acetate -> PPi + H+ + AMP + Acetyl-CoA  (cytosol)
   Genes: NZ_CP016278_1_1104183_1102306 or NZ_CP016278_1_2157925_2155946

2. ATP:acetate adenylyltransferase, EC 6.2.1.1
   ATP + Acetate -> PPi + Acetyl adenylate  (cytosol)
   Genes: NZ_CP016278_1_1104183_1102306 or NZ_CP016278_1_2157925_2155946

3. acetyl adenylate:CoA acetyltransferase, EC 6.2.1.1
   CoA + Acetyl adenylate -> H+ + AMP + Acetyl-CoA  (cytosol)
   Genes: NZ_CP016278_1_1104183_1102306 or NZ_CP016278_1_2157925_2155946

Subsystem: adlupulone and adhumulone biosynthesis